Vitamin B2 metabolism in Streptococcus agalactiae SA20 06
Subsystem of AGORA2 Streptococcus agalactiae SA20 06, a genome-scale metabolic model of Streptococcus agalactiae SA20 06, version 2.01. It holds 11 reactions and 9 genes.

1. 3,4-Dihydroxy-2-butanone-4-phosphate synthase, EC 4.1.99.12
   D-ribulose 5-phosphate(2-) → 3,4-dihydroxy-2-butanone 4-phosphate + Formate + H+  (cytosol)
   Genes: 1231389.3.661_6.peg

2. riboflavin synthase, EC 2.5.1.9
   4-(1-D-Ribitylamino)-5-aminouracil + 3,4-dihydroxy-2-butanone 4-phosphate → 6,7-Dimethyl-8-(1-D-ribityl)lumazine + 2 H2O + phosphate  (cytosol)
   Genes: 1231389.3.662_8.peg

3. riboflavin synthase, EC 2.5.1.9
   2 6,7-Dimethyl-8-(1-D-ribityl)lumazine → 4-(1-D-Ribitylamino)-5-aminouracil + Riboflavin  (cytosol)
   Genes: 1231389.3.660_10.peg

4. Riboflavin Kinase, EC 2.7.1.26
   ATP + Riboflavin → ADP + FMN + H+  (cytosol)
   Genes: 1231389.3.886_17_19.peg

5. FMN Adenylyltransferase, EC 2.7.7.2
   ATP + FMN + H+ → FAD + Diphosphate  (cytosol)
   Genes: 1231389.3.886_17_19.peg

6. diaminohydroxyphosphoribosylaminopryrimidine deaminase (25drapp), EC 3.5.4.26
   2,5-Diamino-6-(ribosylamino)-4-(3H)-pyrimidinone 5-phosphate + H2O + H+ → 5-Amino-6-(5-phosphoribosylamino)uracil + Ammonium  (cytosol)
   Genes: 1231389.3.659_2_5.peg

7. 5-amino-6-(5-phosphoribosylamino)uracil reductase, EC 1.1.1.193
   5-Amino-6-(5-phosphoribosylamino)uracil + H+ + NADPH → 5-Amino-6-(5-phosphoribitylamino)uracil + NADP+  (cytosol)
   Genes: 1231389.3.659_2_5.peg

8. pyrimidine phosphatase, EC 3.1.3.-
   5-Amino-6-(5-phosphoribitylamino)uracil + H2O → 4-(1-D-Ribitylamino)-5-aminouracil + phosphate  (cytosol)

9. GTP cyclohydrolase II, EC 3.5.4.25
   GTP + 3 H2O → 2,5-Diamino-6-hydroxy-4-(5-phosphoribosylamino)-pyrimidine + Formate + 2 H+ + Diphosphate  (cytosol)
   Genes: 1231389.3.661_6.peg

10. diaminohydroxyphosphoribosylaminopyrimidine deaminase, EC 3.5.4.26
   2,5-Diamino-6-hydroxy-4-(5-phosphoribosylamino)-pyrimidine + H2O + H+ → 5-Amino-6-(5-phosphoribosylamino)uracil + Ammonium  (cytosol)
   Genes: Streptococcus_agalactiae_SA20_06.fna.RAST.CDS.679 and Streptococcus_agalactiae_SA20_06.fna.RAST.CDS.679

11. GTP diphosphokinase, EC 2.7.6.5
   ATP + GTP → AMP + Guanosine 3-diphosphate 5-triphosphate + H+  (cytosol)
   Genes: Streptococcus_agalactiae_SA20_06.fna.RAST.CDS.1737 or (Streptococcus_agalactiae_SA20_06.fna.RAST.CDS.1177 or Streptococcus_agalactiae_SA20_06.fna.RAST.CDS.1001)

Genes: 1231389.3.659_2_5.peg, 1231389.3.661_6.peg, Streptococcus_agalactiae_SA20_06.fna.RAST.CDS.679, 1231389.3.886_17_19.peg, Streptococcus_agalactiae_SA20_06.fna.RAST.CDS.1737, Streptococcus_agalactiae_SA20_06.fna.RAST.CDS.1177, Streptococcus_agalactiae_SA20_06.fna.RAST.CDS.1001, 1231389.3.662_8.peg, 1231389.3.660_10.peg